Fatty acid oxidation in Escherichia coli KTE197
Subsystem of AGORA2 Escherichia coli KTE197, a genome-scale metabolic model of Escherichia coli KTE197, version 2.01. It holds 21 reactions and 22 genes.

- Acetyl-CoA + Butanoyl-CoA <-> 3-Oxohexanoyl-CoA + CoA in the cytosol. acetyl-CoA C-acyltransferase (butanoyl-CoA) (r) (EC 2.3.1.16), encoded by (WP_000438725.1 or A155_RS07415 or A155_RS21060 or WP_000531952.1 or A155_RS06825) or (A155_RS06825 or A155_RS04585 or A155_RS21060 or WP_000786547.1 or A155_RS07415 or WP_000656030.1).
- Acetyl-CoA + Hexanoyl-CoA (n-C6:0CoA) <-> 3-Oxooctanoyl-CoA + CoA in the cytosol. acetyl-CoA C-acyltransferase (hexanoyl-CoA) (r) (EC 2.3.1.16), encoded by A155_RS06825 or A155_RS21060 or WP_000531952.1 or WP_000438725.1 or A155_RS07415.
- Acetyl-CoA + Octanoyl-CoA (n-C8:0CoA) <-> 3-Oxodecanoyl-CoA + CoA in the cytosol. acetyl-CoA C-acyltransferase (octanoyl-CoA) (r) (EC 2.3.1.16), encoded by A155_RS21060 or WP_000531952.1 or A155_RS06825 or WP_000438725.1 or A155_RS07415.
- Acetyl-CoA + Decanoyl-CoA (n-C10:0CoA) <-> 3-Oxododecanoyl-CoA + CoA in the cytosol. acetyl-CoA C-acyltransferase (decanoyl-CoA) (r) (EC 2.3.1.16), encoded by A155_RS06825 or A155_RS21060 or WP_000531952.1 or WP_000438725.1 or A155_RS07415.
- Acetyl-CoA + Dodecanoyl-CoA (n-C12:0CoA) <-> 3-Oxotetradecanoyl-CoA + CoA in the cytosol. acetyl-CoA C-acyltransferase (dodecanoyl-CoA) (r) (EC 2.3.1.16), encoded by WP_000531952.1 or A155_RS21060 or A155_RS06825 or A155_RS07415 or WP_000438725.1.
- Acetyl-CoA + Tetradecanoyl-CoA (n-C14:0CoA) <-> 3-oxopalmitoyl-CoA(4-) + CoA in the cytosol. acetyl-CoA C-acyltransferase (tetradecanoyl-CoA) (r) (EC 2.3.1.16), encoded by A155_RS07415 or WP_000438725.1 or A155_RS06825 or WP_000531952.1 or A155_RS21060.
- H2O + O-Acylcarnitine <-> R total + L-Carnitine + H+ in the cytosol. O-Acylcarnitine acylhydrolase, encoded by WP_000815435.1 or A155_RS14580.
- L-Carnitine + crotonobetainyl-CoA <-> L-Carnitinyl-CoA + crotonobetaine in the cytosol. crotonobetainyl-CoA: carnitine CoA transferase (EC 2.8.3.21), encoded by A155_RS18095.
- gamma-butyrobetainyl-CoA + NAD+ <-> crotonobetainyl-CoA + H+ + NADH in the cytosol. Butyrobetainyl-CoA conversion to crotonobetainyl-CoA, no gene assigned.
- cis,cis-11,14-eicosadienoyl-CoA + H2O -> CoA + Cis,Cis-11,14-Eicosadienoic Acid + H+ in the cytosol. Acylcoa Hydrolase, Cis, Cis-11, 14-Eicosadienoyl Coenzyme A, encoded by A155_RS07760 or A155_RS16375.
- (13Z,16Z)-Docosadi-13,16-enoyl-CoA + H2O <-> CoA + 13,16-Docosadienoic acid + 2 H+ in the cytosol. (13Z,16Z)-Docosadi-13,16-enoyl-CoA hydrolase, encoded by A155_RS16375 or A155_RS07760.
- H2O + Octanoyl-ACP (n-C8:0ACP) -> acyl carrier protein + H+ + octanoate (n-C8:0) in the cytosol. fatty-acyl-ACP hydrolase (EC 3.1.2.21), encoded by A155_RS16375 or A155_RS07760.
- acyl carrier protein + Acetyl-CoA <-> Acetyl-ACP + CoA in the cytosol. Acetyl Coenzyme A Acp Transacylase (EC 2.3.1.38), encoded by A155_RS12855 and A155_RS12835.
- Decanoyl-ACP (n-C10:0ACP) + H2O <-> acyl carrier protein + caprate + H+ in the cytosol. fatty-acyl-ACP hydrolase, encoded by A155_RS16375 or A155_RS07760.
- acyl carrier protein + Malonyl-CoA <-> CoA + Malonyl-[acyl-carrier protein] in the cytosol. Malonyl Coenzyme A-Acp Transacylase (EC 2.3.1.85), encoded by A155_RS12850.
- (S)-3-Hydroxyacyl-CoA + NAD+ <-> 3-Oxoacyl-CoA + H+ + NADH in the cytosol. (3S)-3-Hydroxyacyl-CoA:NAD+ oxidoreductase, encoded by A155_RS21055 or A155_RS06830.
- clupanodonyl CoA + H2O -> clupanodonic acid + CoA + H+ in the cytosol. Palmitoyl Coenzyme A Hydrolase (EC 3.1.2.2), encoded by A155_RS16375 or A155_RS07760.
- 11Z,14Z,17Z-Eicosatrienoyl Coenzyme A + H2O -> 11,14,17-Eicosatrienoic acid + CoA + H+ in the cytosol. Palmitoyl Coenzyme A Hydrolase (EC 3.1.2.2), encoded by A155_RS16375 or A155_RS07760.
- adrenyl coenzyme A + H2O -> adrenic acid + CoA + H+ in the cytosol. Palmitoyl Coenzyme A Hydrolase (EC 3.1.2.2), encoded by A155_RS07760 or A155_RS16375.
- O2 + Palmitoyl-CoA (n-C16:0CoA) + All-trans-Retinol -> Retinyl Palmitate + CoA + H2O in the cytosol. Palmitoyl-CoA:retinol O-acyltransferase, encoded by WP_000086722.1 or A155_RS07045.
- H2O + leukotriene C4(2-) <-> L-glutamate + Leukotriene D4 in the cytosol. (5-Glutamyl)-Peptide:Amino-Acid 5-Glutamyltransferase Arachidonic Acid Metabolism (EC 3.4.19.14), encoded by WP_000513775.1 or WP_001572554.1.